Biotin metabolism in Saccharomyces cerevisiae S288C
Subsystem of model_3HP (SysBioChalmers/workshops), a genome-scale metabolic model of Saccharomyces cerevisiae S288C. It holds 11 reactions and 8 genes.

reaction | equation | compartment | EC | gene rule | PMID
acetyl-CoA carboxylase, reaction | acetyl-CoA + ATP + bicarbonate -> ADP + H+ + malonyl-CoA + phosphate | cytoplasm | 6.3.4.14 | BPL1 [YDL141W] and ACC1 [YNR016C] | -
adenosylmethionine-8-amino-7-oxononanoate transaminase | 8-amino-7-oxononanoate + S-adenosyl-L-methionine <-> 7,8-diaminononanoate + S-adenosyl-4-methylthio-2-oxobutanoate | cytoplasm | 2.6.1.62 | BIO3 [YNR058W] | -
dethiobiotin synthase | 7,8-diaminononanoate + ATP + CO2 <-> ADP + dethiobiotin + 3 H+ + phosphate | cytoplasm | 6.3.3.3 | BIO4 [YNR057C] | -
biotin synthase | dethiobiotin + polysulphur <-> biotin + 2 H+ | cytoplasm | 2.8.1.6 | BIO2 [YGR286C] | -
biotin-[acetyl-CoA-carboxylase] ligase | ATP + biotin + H+ -> biotinyl-5'-AMP + diphosphate | cytoplasm | 6.3.4.-, 6.3.4.10, 6.3.4.11, 6.3.4.15, 6.3.4.9 | BPL1 [YDL141W] | -
B-ketoacyl-ACP synthase (acetoacetyl-ACP) | acetyl-ACP + carboxyacetyl-ACP + H+ -> CO2 + ACP1 + acetoacetyl-ACP | mitochondrion | 2.3.1.41 | CEM1 [YER061C] and ACP1 [YKL192C] | -
3-oxoacyl-ACP reductase (3-hydroxybutanoyl-ACP) | H+ + NADPH + acetoacetyl-ACP -> NADP(+) + 3-hydroxybutanoyl-ACP | mitochondrion | 1.1.1.100 | OAR1 [YKL055C] | -
B-ketoacyl-ACP synthase (3-oxo-hexanoyl-ACP) | carboxyacetyl-ACP + H+ + butanoyl-ACP -> CO2 + ACP1 + 3-oxo-hexanoyl-ACP | mitochondrion | 2.3.1.41 | CEM1 [YER061C] and ACP1 [YKL192C] | -
3-oxoacyl-ACP reductase (3-hydroxyhexanoyl-ACP) | H+ + NADPH + 3-oxo-hexanoyl-ACP -> NADP(+) + 3-hydroxyhexanoyl-ACP | mitochondrion | 1.1.1.100 | OAR1 [YKL055C] | -
B-ketoacyl-ACP synthase (3-oxo-octanoyl-ACP) | carboxyacetyl-ACP + H+ + hexanoyl-ACP -> CO2 + ACP1 + 3-oxo-octanoyl-ACP | mitochondrion | 2.3.1.41 | CEM1 [YER061C] and ACP1 [YKL192C] | -
3-oxoacyl-ACP reductase (3-hydroxyoctanoyl-ACP) | H+ + NADPH + 3-oxo-octanoyl-ACP -> NADP(+) + 3-hydroxyoctanoyl-ACP | mitochondrion | 1.1.1.100 | OAR1 [YKL055C] | -

Genes: BPL1, ACC1, BIO3, BIO2, BIO4, CEM1, ACP1, OAR1